One subsystem of Path2Models BMID000000140284, a genome-scale metabolic model of Brevundimonas subvibrioides (strain ATCC 15264 / DSM 4735 / LMG 14903 / NBRC 16000 / CB 81): 2 reactions and 4 genes.
The model assigns no subsystems; reactions are grouped by the KEGG pathway of their KEGG reaction, so a group may be only a fragment of its pathway. Arrows are two-way because the pipeline did not curate directions.

1. L-tyrosine:2-oxoglutarate aminotransferase, EC 2.6.1.1, 2.6.1.5, 2.6.1.57, 2.6.1.9
   2-oxoglutarate + L-tyrosine zwitterion <-> 3-(4-hydroxyphenyl)pyruvate + L-glutamate  (intracellular)
   Genes: Bresu_2302 or Bresu_3307
   KEGG R00734

2. Prephenate:NAD+ oxidoreductase(decarboxylating), EC 1.3.1.12, 1.3.1.43, 1.3.1.52
   prephenate + NAD(+) <-> NADH(2-) + CO(2) + 3-(4-hydroxyphenyl)pyruvate  (intracellular)
   Genes: Bresu_3026 or MetaCyc_GHJJ_3083_MONOMER
   KEGG R01728

Subsystem: Novobiocin biosynthesis